L_lactis_310 (DriesClose/Validation-PaRMMoSaHN): Reactions with no subsystem (part 2 of 2)
Organism: an organism or community that the file does not name
341 reactions and 106 genes.

- Spermidine [extracellular space] + H+ [extracellular space] => H+ [cytosol] + Spermidine [cytosol]. Transport of spermidine, extracellular, encoded by MAHDIM_00935.
- H2O [cytosol] + ATP [cytosol] + Pb [cytosol] => Phosphate [cytosol] + H+ [cytosol] + ADP [cytosol] + Pb [extracellular space]. Lead (Pb+2) ABC transporter, encoded by MAHDIM_00285 or MAHDIM_04885.
- H2O [cytosol] + ATP [cytosol] + K+ [extracellular space] => Phosphate [cytosol] + ADP [cytosol] + H+ [extracellular space] + K+ [cytosol]. H+/K+ gastric/non-gastric P-ATPase and ABC ATPase, encoded by MAHDIM_06775 or MAHDIM_07740 or MAHDIM_12725.
- H+ [extracellular space] + 4-Hydroxyphenylacetate [extracellular space] <=> H+ [cytosol] + 4-Hydroxyphenylacetate [cytosol]. ydroxyphenylacetate transport in via proton symporter, encoded by MAHDIM_00935.
- H2O [cytosol] + ATP [cytosol] + Na+ [cytosol] + K+ [extracellular space] => Phosphate [cytosol] + H+ [cytosol] + ADP [cytosol] + Na+ [extracellular space] + K+ [cytosol]. Na+/K+-exchanging ATPase, encoded by MAHDIM_06775 or MAHDIM_07740 or MAHDIM_12725.
- Na+ [extracellular space] + K+ [cytosol] <=> Na+ [cytosol] + K+ [extracellular space]. potassium sodium antiporter, encoded by MAHDIM_02545 or MAHDIM_03610 or MAHDIM_05725 or MAHDIM_09060 or MAHDIM_11155.
- H2O [cytosol] + ATP [cytosol] + D-Arabinose [extracellular space] => Phosphate [cytosol] + H+ [cytosol] + ADP [cytosol] + D-Arabinose [cytosol]. L-arabinose transport via ABC system, encoded by MAHDIM_02740 or MAHDIM_07565 or MAHDIM_09235.
- H+ [extracellular space] + D-Arabinose [extracellular space] <=> H+ [cytosol] + D-Arabinose [cytosol]. D-Arabinose transport via proton symport, encoded by MAHDIM_03550 or MAHDIM_08170 or MAHDIM_08180.
- CoA [extracellular space] <=> CoA [cytosol]. CoA transporter, encoded by MAHDIM_08520.
- H2O [cytosol] + ATP [cytosol] + Glycine [extracellular space] => Phosphate [cytosol] + H+ [cytosol] + ADP [cytosol] + Glycine [cytosol]. ATP phosphohydrolase (polar-amino-acid-importing) (EC 3.6.3.21), encoded by MAHDIM_04960 or MAHDIM_04965 or MAHDIM_07900 or MAHDIM_07905.
- H2O [cytosol] + ATP [cytosol] + L-Serine [extracellular space] => Phosphate [cytosol] + H+ [cytosol] + ADP [cytosol] + L-Serine [cytosol]. ATP phosphohydrolase (polar-amino-acid-importing) (EC 3.6.3.21), encoded by MAHDIM_10000 or MAHDIM_10190.
- H2O [cytosol] + ATP [cytosol] + Maltodextrin [extracellular space] => Phosphate [cytosol] + H+ [cytosol] + ADP [cytosol] + Maltodextrin [cytosol]. rxn11140, encoded by MAHDIM_02740.
- H+ [extracellular space] + NH3 [extracellular space] => H+ [cytosol] + NH3 [cytosol]. ammonia transporter, encoded by MAHDIM_08675.
- H+ [extracellular space] + L-Lactate [periplasm] <=> H+ [cytosol] + L-Lactate [cytosol]. transport of lactate [extraorganism-cytosol](secondary symport), encoded by MAHDIM_05680 or MAHDIM_07110 or MAHDIM_11765.
- H+ [extracellular space] + L-Lactate [extracellular space] <=> H+ [cytosol] + L-Lactate [cytosol]. L-lactate reversible transport via proton symport, encoded by MAHDIM_05680 or MAHDIM_07110 or MAHDIM_11765.
- L-Lactate [cytosol] + H+ [extracellular space] => H+ [cytosol] + L-Lactate [extracellular space]. L-lactate transport out via proton antiport, encoded by MAHDIM_05680 or MAHDIM_07110 or MAHDIM_11765.
- H+ [extracellular space] + Fumarate [periplasm] <=> H+ [cytosol] + Fumarate [cytosol]. transport of fumarate [extraorganism-cytosol](secondary symport), encoded by MAHDIM_00610.
- 2 H+ [extracellular space] + Fumarate [extracellular space] <=> 2 H+ [cytosol] + Fumarate [cytosol]. Transport of dicarboxylates, extracellular (EC 2.A.56.-.-), encoded by MAHDIM_00610.
- Fumarate [cytosol] + H+ [extracellular space] => H+ [cytosol] + Fumarate [extracellular space]. FUMt3, encoded by MAHDIM_00610.
- H+ [extracellular space] + Nitrate [periplasm] <=> H+ [cytosol] + Nitrate [cytosol]. transport of no3- [extraorganism-cytosol](secondary symport), encoded by MAHDIM_09380.
- Nitrate [extracellular space] + H+ [extracellular space] <=> H+ [cytosol] + Nitrate [cytosol]. nitrate transport in via proton symport, encoded by MAHDIM_09380.
- Nitrate [cytosol] + H+ [extracellular space] => H+ [cytosol] + Nitrate [extracellular space]. NO3t3, encoded by MAHDIM_09380.
- H2O [cytosol] + ATP [cytosol] + Nitrate [extracellular space] => Phosphate [cytosol] + H+ [cytosol] + ADP [cytosol] + Nitrate [cytosol]. nitrate-transporting ATPase (EC 3.6.3.26, 7.3.2.e), encoded by MAHDIM_09580.
- H+ [extracellular space] + L-Tyrosine [periplasm] <=> H+ [cytosol] + L-Tyrosine [cytosol]. transport of l-tyrosine [extraorganism-cytosol](secondary symport), encoded by MAHDIM_02430 or MAHDIM_10370 or MAHDIM_12460.
- H+ [extracellular space] + L-Tyrosine [extracellular space] <=> H+ [cytosol] + L-Tyrosine [cytosol]. TYRt6 (EC 2.A.3.1.-), encoded by MAHDIM_02430 or MAHDIM_10370 or MAHDIM_12460.
- L-Tyrosine [cytosol] + H+ [extracellular space] => H+ [cytosol] + L-Tyrosine [extracellular space]. L-tyrosine transport in via proton antiport (vacuolar), encoded by MAHDIM_02430 or MAHDIM_10370 or MAHDIM_12460.
- H+ [extracellular space] + Fe2+ [periplasm] => H+ [cytosol] + Fe2+ [cytosol]. transport of fe+2 [extraorganism-cytosol](secondary symport), encoded by MAHDIM_00180.
- H+ [extracellular space] + Fe2+ [extracellular space] <=> H+ [cytosol] + Fe2+ [cytosol]. Transport of Fe2+, encoded by MAHDIM_00180.
- Fe2+ [cytosol] + H+ [extracellular space] => H+ [cytosol] + Fe2+ [extracellular space]. iron (Fe+2) transport out via proton antiport (periplasm), encoded by MAHDIM_00180.
- H2O [cytosol] + ATP [cytosol] + Fe2+ [extracellular space] => Phosphate [cytosol] + H+ [cytosol] + ADP [cytosol] + Fe2+ [cytosol]. iron (II) transport via ABC system, encoded by MAHDIM_00035 or MAHDIM_01935 or MAHDIM_02140 or MAHDIM_02285 or MAHDIM_02295 or MAHDIM_02740 or MAHDIM_04320 or MAHDIM_04885 or MAHDIM_06625 or MAHDIM_07500 or MAHDIM_07505 or MAHDIM_07510.
- H+ [extracellular space] + GLUM [cytosol] => H+ [cytosol] + GLUM [extracellular space]. D-Glucosamine transport via proton antiport, encoded by MAHDIM_08180.
- Phosphoenolpyruvate [cytosol] + GLUM [extracellular space] => Pyruvate [cytosol] + D-Glucosamine phosphate [cytosol]. D-glucosamine transport via PEP:Pyr PTS, encoded by MAHDIM_01475 or MAHDIM_02710 or MAHDIM_03820 or MAHDIM_03945 or MAHDIM_09630 or MAHDIM_09640.
- H+ [extracellular space] + Xylitol [extracellular space] <=> H+ [cytosol] + Xylitol [cytosol]. Xylitol transport via proton symport, encoded by MAHDIM_08180.
- H+ [extracellular space] + D-Mannitol [extracellular space] <=> H+ [cytosol] + D-Mannitol [cytosol]. Mannitol transport via proton symport, encoded by MAHDIM_08180.
- H+ [extracellular space] + CELB [extracellular space] <=> H+ [cytosol] + CELB [cytosol]. Cellobiose transport via proton symport, encoded by MAHDIM_08180 or MAHDIM_08195.
- 2 H+ [extracellular space] + Oxalate [extracellular space] <=> 2 H+ [cytosol] + Oxalate [cytosol]. Oxalate transport via proton symport, encoded by MAHDIM_00250.
- Formate [cytosol] + H+ [extracellular space] + Oxalate [extracellular space] <=> H+ [cytosol] + Oxalate [cytosol] + Formate [extracellular space]. oxalate formate antiporter, encoded by MAHDIM_00250.
- H+ [extracellular space] + Formate [extracellular space] <=> H+ [cytosol] + Formate [cytosol]. formate transport in via proton symport, encoded by MAHDIM_00250.
- Formate [cytosol] + H+ [extracellular space] => H+ [cytosol] + Formate [extracellular space]. formate transport out via proton antiport, encoded by MAHDIM_00250.
- NAD [extracellular space] <=> NAD [cytosol]. NAD transport, nuclear through pores, encoded by MAHDIM_08310.
- H+ [cytosol] + NADH [cytosol] + 2 Na+ [cytosol] + Ubiquinone-8 [cytosol] => NAD [cytosol] + 2 Na+ [extracellular space] + Ubiquinol-8 [cytosol]. NADH-Ubiquinone Oxidoreductase (Na+ translocating), encoded by MAHDIM_00610 or MAHDIM_02545 or MAHDIM_03840 or MAHDIM_05680 or MAHDIM_05725 or MAHDIM_08065 or MAHDIM_09220 or MAHDIM_11155.
- H2O [cytosol] + ATP [cytosol] + GABA [extracellular space] => Phosphate [cytosol] + H+ [cytosol] + ADP [cytosol] + GABA [cytosol]. 4-Aminobutyrate transport via ABC system, encoded by MAHDIM_06625.
- H2O [cytosol] + ATP [cytosol] + D-Mannose [extracellular space] => Phosphate [cytosol] + H+ [cytosol] + ADP [cytosol] + D-Mannose [cytosol]. D-mannose transport via ABC system, encoded by MAHDIM_02385 or MAHDIM_02740 or MAHDIM_09230.
- H2O [cytosol] + ATP [cytosol] + D-Mannitol [extracellular space] => Phosphate [cytosol] + H+ [cytosol] + ADP [cytosol] + D-Mannitol [cytosol]. D-mannitol transport via ABC system, encoded by MAHDIM_02740.
- H+ [cytosol] + Deoxycholate [cytosol] <=> H+ [extracellular space] + Deoxycholate [extracellular space]. Deoxycholate transporter, encoded by MAHDIM_03550.
- H+ [cytosol] + Cholate [cytosol] <=> Cholate [extracellular space] + H+ [extracellular space]. Cholate transporter, encoded by MAHDIM_05725.
- H2O [cytosol] + ATP [cytosol] + Folate [extracellular space] => Phosphate [cytosol] + H+ [cytosol] + ADP [cytosol] + Folate [cytosol]. folate ABC transporter, encoded by MAHDIM_02020.
- H+ [cytosol] + Phosphoenolpyruvate [cytosol] + N-Acetyl-D-chondrosamine [extracellular space] => Pyruvate [cytosol] + N-Acetyl-D-galactosamine 6-phosphate [cytosol]. N acetylgalactosamine via PTS, encoded by MAHDIM_09630.
- H2O [extracellular space] <=> H2O [cytosol]. H2Ot5, no gene assigned.
- CO2 [extracellular space] <=> CO2 [cytosol]. CO2 transporter via diffusion, no gene assigned.
- O2 [extracellular space] <=> O2 [cytosol]. O2 transport via diffusion, no gene assigned.
- H+ [extracellular space] + 5-Methylthio-D-ribose [extracellular space] <=> H+ [cytosol] + 5-Methylthio-D-ribose [cytosol]. 5-Methylthio-D-ribose transport in/out via proton symport, no gene assigned.
- H+ [extracellular space] + Acetate [extracellular space] <=> H+ [cytosol] + Acetate [cytosol]. acetate reversible transport via proton symport (EC 2.A.1.13.-), no gene assigned.
- Urea [extracellular space] <=> Urea [cytosol]. Urea transport via facilitate diffusion, no gene assigned.
- (R)-1,2-Propanediol [cytosol] <=> (R)-1,2-Propanediol [extracellular space]. (R)-Propane-1,2-diol transport via diffusion (extracellular to periplasm), no gene assigned.
- 1,2-Propanediol [cytosol] <=> 1,2-Propanediol [extracellular space]. (S)-Propane-1,2-diol transport via diffusion (extracellular to periplasm), no gene assigned.
- Acetaldehyde [cytosol] <=> Acetaldehyde [extracellular space]. acetaldehyde transport via diffusion (extracellular to periplasm), no gene assigned.
- HCN [cytosol] <=> HCN [extracellular space]. Cyanide transport via diffusion (extracellular to periplasm), no gene assigned.
- DMSO [cytosol] <=> DMSO [extracellular space]. Dimethyl sulfoxide transport via diffusion (extracellular to periplasm), no gene assigned.
- Methyl sulfide [cytosol] <=> Methyl sulfide [extracellular space]. Dimethyl sulfide transport via diffusion (extracellular to periplasm), no gene assigned.
- Ethanol [cytosol] <=> Ethanol [extracellular space]. ethanol transport via diffusion (extracellular to periplasm), no gene assigned.
- Formaldehyde [cytosol] <=> Formaldehyde [extracellular space]. formaldehyde transport via diffusion (extracellular to periplasm), no gene assigned.
- D-Glyceraldehyde [cytosol] <=> D-Glyceraldehyde [extracellular space]. Glyceraldehyde transport via diffusion (extracellular to periplasm), no gene assigned.
- H2O2 [cytosol] <=> H2O2 [extracellular space]. hydrogen peroxide transport via diffusion (external), no gene assigned.
- H+ [cytosol] + H2S [cytosol] <=> H+ [extracellular space] + H2S [extracellular space]. h2s transport (periplasm), no gene assigned.
- indol [cytosol] <=> indol [extracellular space]. Indole transport via diffusion (extracellular to periplasm), no gene assigned.
- Molybdate [cytosol] <=> Molybdate [extracellular space]. molybdate transport via diffusion (extracellular to periplasm), no gene assigned.
- Nitrous oxide [cytosol] <=> Nitrous oxide [extracellular space]. nitrious oxide transport via diffusion (extracellular to periplasm), no gene assigned.
- NO [cytosol] <=> NO [extracellular space]. nitric oxide transport via diffusion (extracellular to periplasm), no gene assigned.
- Propanal [cytosol] <=> Propanal [extracellular space]. propanal transport via diffusion (extracellular to periplasm), no gene assigned.
- (CH3)3NO [cytosol] <=> (CH3)3NO [extracellular space]. Trimethylamine N-oxide transport via diffusion (extracellular to periplasm), no gene assigned.
- MTTL [extracellular space] <=> MTTL [cytosol]. Methanethiol Transport, no gene assigned.
- Methane [extracellular space] <=> Methane [cytosol]. Methane Transport, no gene assigned.
- H+ [extracellular space] + CO [cytosol] <=> H+ [cytosol] + CO [extracellular space]. CO transporter via diffusion, no gene assigned.
- Methanol [extracellular space] <=> Methanol [cytosol]. Methanol diffusion, no gene assigned.
- N2 [extracellular space] <=> N2 [cytosol]. Nitrogen exchange, diffusion, no gene assigned.
- hn [extracellular space] <=> hn [cytosol]. Ex16, no gene assigned.
- n-Butanol [cytosol] <=> n-Butanol [extracellular space]. TrnRxn_cpd03662, no gene assigned.
- Acetone [cytosol] <=> Acetone [extracellular space]. Acetone diffusion, no gene assigned.
- 1,3-Propanediol [cytosol] <=> 1,3-Propanediol [extracellular space]. rxn90023_c0, no gene assigned.
- H+ + H2CO3 <=> H2O + CO2 in the cytosol. carbonate hydro-lyase (carbon-dioxide-forming) (EC 4.2.1.1), no gene assigned.
- (S)-3-Hydroxydodecanoyl-CoA <=> H2O + (2E)-Dodecenoyl-CoA in the cytosol. (S)-3-Hydroxydodecanoyl-CoA hydro-lyase (EC 4.2.1.74), no gene assigned.
- NAD + (S)-3-Hydroxydodecanoyl-CoA <=> H+ + NADH + 3-Oxododecanoyl-CoA in the cytosol. (S)-3-Hydroxydodecanoyl-CoA:NAD+ oxidoreductase (EC 1.1.1.35), no gene assigned.
- (S)-Hydroxyhexanoyl-CoA <=> H2O + (2E)-Hexenoyl-CoA in the cytosol. (S)-Hydroxyhexanoyl-CoA hydro-lyase (EC 4.2.1.74), no gene assigned.
- UDP-N-acetyl-D-mannosamine + Undecaprenyl diphospho N-acetyl-glucosamine <=> UDP + N-Acetyl-beta-D-mannosaminyl-1,4-N-acetyl-D- glucosaminyldiphosphoundecaprenol in the cytosol. UDP-N-acetyl-D-mannosamine:N-acetyl-beta-D-glucosaminyldiphosphoundecaprenol beta-1,4-N-acetylmannosaminyltransferase (EC 2.4.1.187), no gene assigned.
- 17 H+ + 12 NADPH + 6 Malonyl-CoA + Isovaleryl-CoA => 5 H2O + 6 CO2 + 12 NADP + 7 CoA + fa11 in the cytosol. b-ketoacyl synthetase (Iso-C17:0), no gene assigned.
- 17 H+ + 12 NADPH + 6 Malonyl-CoA + 2-Methylbutyryl-CoA => 5 H2O + 6 CO2 + 12 NADP + 7 CoA + fa12 in the cytosol. b-ketoacyl synthetase (Anteiso-C17:0), no gene assigned.
- H+ + NADH + 3-Oxotetradecanoyl-CoA => NAD + (S)-3-Hydroxytetradecanoyl-CoA in the cytosol. (S)-3-Hydroxytetradecanoyl-CoA:NAD+ oxidoreductase (EC 1.1.1.35), no gene assigned.
- (S)-3-Hydroxytetradecanoyl-CoA <=> H2O + (2E)-Tetradecenoyl-CoA in the cytosol. (S)-3-Hydroxytetradecanoyl-CoA hydro-lyase (EC 4.2.1.74), no gene assigned.
- H2O + 1,2-dioctadecanoyl-sn-glycerol 3-phosphate => Phosphate + H+ + 1,2-Diacyl-sn-glycerol dioctadecanoyl in the cytosol. Phosphatidate phosphatase (n-C18:0) (EC 3.1.3.4), no gene assigned.
- UDP-glucose + 1,2-Diacyl-sn-glycerol dioctadecanoyl <=> UDP + Monoglucosyl-1,2 distearoylglycerol in the cytosol. stearoyl-UDP-glucosyltransferase (monoglucosyl), no gene assigned.
- UDP-glucose + Monoglucosyl-1,2 distearoylglycerol <=> UDP + Diglucosyl-1,2 distearoylglycerol in the cytosol. stearoyl-UDP-glucosyltransferase (diglucosyl), no gene assigned.
- Na+ [extracellular space] + PAN [extracellular space] <=> Na+ [cytosol] + PAN [cytosol]. Pantothenate sodium symporter (periplasm), no gene assigned.
- Tetrahydrofolate [cytosol] <=> Tetrahydrofolate [extracellular space]. 5,6,7,8-Tetrahydrofolate transport, diffusion, mitochondrial, no gene assigned.
- H2O + 30 UDP-glucose + 30 UDP-N-acetyl-D-galactosamine <=> 30 H+ + 30 UDP + 30 UMP + tcam in the cytosol. TECA4S, no gene assigned.
- H2O + 1,2-diisoheptadecanoyl-sn-glycerol 3-phosphate => Phosphate + H+ + 1,2-Diisoheptadecanoyl-sn-glycerol in the cytosol. isoheptadecanoyl-phosphatidic acid phosphatase (EC 3.1.3.4), no gene assigned.
- UDP-glucose + 1,2-Diisoheptadecanoyl-sn-glycerol <=> UDP + Monoglucosyl-1,2 diisoheptadecanoylglycerol in the cytosol. isoheptadecanoyl-UDP-glucosyltransferase (monoglucosyl), no gene assigned.
- UDP-glucose + Monoglucosyl-1,2 diisoheptadecanoylglycerol <=> UDP + Diglucosyl-1,2 diisoheptadecanoylglycerol in the cytosol. isoheptadecanoyl-UDP-glucosyltransferase (diglucosyl), no gene assigned.
- H2O + 1,2-dianteisoheptadecanoyl-sn-glycerol 3-phosphate => Phosphate + H+ + 1,2-Dianteisoheptadecanoyl-sn-glycerol in the cytosol. anteisoheptadecanoyl-phosphatidic acid phosphatase (EC 3.1.3.4), no gene assigned.
- UDP-glucose + 1,2-Dianteisoheptadecanoyl-sn-glycerol <=> UDP + Monoglucosyl-1,2 dianteisoheptadecanoylglycerol in the cytosol. anteisoheptadecanoyl-UDP-glucosyltransferase (monoglucosyl), no gene assigned.
- UDP-glucose + Monoglucosyl-1,2 dianteisoheptadecanoylglycerol <=> UDP + Diglucosyl-1,2 dianteisoheptadecanoylglycerol in the cytosol. anteisoheptadecanoyl-UDP-glucosyltransferase (diglucosyl), no gene assigned.
- 2 Phosphatidylglycerol dioctadecanoyl <=> Glycerol + Stearoylcardiolipin (B. subtilis) in the cytosol. stearoyl-cardiolipin synthase, no gene assigned.
- Glycerol [cytosol] <=> Glycerol [extracellular space]. glycerol transport in/out via diffusion reversible, encoded by MAHDIM_11765.
- H+ [extracellular space] + Glycerol [extracellular space] => H+ [cytosol] + Glycerol [cytosol]. Glycerol transport via proton symport, encoded by MAHDIM_03140 or MAHDIM_08170 or MAHDIM_08180.
- 2 Diisoheptadecanoylphosphatidylglycerol <=> Glycerol + Isoheptadecanoylcardiolipin (B. subtilis) in the cytosol. isoheptadecanoyl-cardiolipin synthase, no gene assigned.
- 2 Dianteisoheptadecanoylphosphatidylglycerol <=> Glycerol + Anteisoheptadecanoylcardiolipin (B. subtilis) in the cytosol. anteisoheptadecanoyl-cardiolipin synthase, no gene assigned.
- NAD + (S)-2-Hydroxyglutarate <=> H+ + NADH + 2-Oxoglutarate in the cytosol. (S)-alpha-hydroxyglutarate dehydrogenase (EC 1.1.1.399), no gene assigned.
- 2 H+ + NADPH + NH3 + tetrahydrodipicolinate <=> NADP + meso-2,6-Diaminopimelate in the cytosol. diaminopimelate dehydrogenase, no gene assigned.
- H+ [extracellular space] + GSH [extracellular space] <=> H+ [cytosol] + GSH [cytosol]. Glutathione transport via proton symport, no gene assigned.
- 2 H+ + 2 H2O2 + Fe-coproporphyrin III => 4 H2O + 2 CO2 + Heme in the cytosol. hydrogen peroxide-dependent heme synthase (EC 1.3.98.5), no gene assigned.
- H2O [cytosol] + ATP [cytosol] + Heme [cytosol] => Phosphate [cytosol] + H+ [cytosol] + ADP [cytosol] + Heme [extracellular space]. heme-transporting ATPase (EC 3.6.3.41), encoded by MAHDIM_01935.
- H2O [cytosol] + ATP [cytosol] + Heme [extracellular space] => Phosphate [cytosol] + H+ [cytosol] + ADP [cytosol] + Heme [cytosol]. Heme transport via ABC system, encoded by MAHDIM_01935.
- 2 NAD + 5-Methyltetrahydrofolate + 2 Reducedferredoxin <=> 2 NADH + 5-10-Methylenetetrahydrofolate + 2 Oxidizedferredoxin in the cytosol. methylene tetrahydrofolate reductase (bifurcating), no gene assigned.
- H2O [cytosol] + ATP [cytosol] + Zn2+ [extracellular space] => Phosphate [cytosol] + H+ [cytosol] + ADP [cytosol] + Zn2+ [cytosol]. zinc transport via ABC system (EC 3.A.1.15.-, 7.2.2.s), encoded by MAHDIM_00035 or MAHDIM_00285 or MAHDIM_00530 or MAHDIM_04885 or MAHDIM_07425 or MAHDIM_07500 or MAHDIM_07510.
- H2O [cytosol] + ATP [cytosol] + Zn2+ [cytosol] => Phosphate [cytosol] + H+ [cytosol] + ADP [cytosol] + Zn2+ [extracellular space]. Zn2+-exporting ATPase (EC 3.6.3.5, 7.2.2.j), encoded by MAHDIM_00035 or MAHDIM_00285 or MAHDIM_00530 or MAHDIM_04885 or MAHDIM_07425 or MAHDIM_07500 or MAHDIM_07510.
- Zn2+ [cytosol] + 2 H+ [extracellular space] <=> 2 H+ [cytosol] + Zn2+ [extracellular space]. zinc (Zn+2) transport out via proton antiport (periplasm), encoded by MAHDIM_00180 or MAHDIM_12460.
- H2O [cytosol] + ATP [cytosol] + L-Lysine [extracellular space] => Phosphate [cytosol] + H+ [cytosol] + ADP [cytosol] + L-Lysine [cytosol]. ATP phosphohydrolase (polar-amino-acid-importing) (EC 3.6.3.21), encoded by MAHDIM_03180 or MAHDIM_10000 or MAHDIM_10005 or MAHDIM_10190.
- L-Lysine [cytosol] + H+ [extracellular space] => H+ [cytosol] + L-Lysine [extracellular space]. L-lysine transport out via proton antiport reversible, encoded by MAHDIM_00610 or MAHDIM_02430 or MAHDIM_02480 or MAHDIM_03550 or MAHDIM_11695 or MAHDIM_12460.
- L-Lysine [extracellular space] + H+ [extracellular space] <=> H+ [cytosol] + L-Lysine [cytosol]. Lysine transporter, encoded by MAHDIM_00610 or MAHDIM_02430 or MAHDIM_02480 or MAHDIM_03550 or MAHDIM_11695 or MAHDIM_12460.
- H2O [cytosol] + ATP [cytosol] + L-Arginine [extracellular space] => Phosphate [cytosol] + H+ [cytosol] + ADP [cytosol] + L-Arginine [cytosol]. ATP phosphohydrolase (polar-amino-acid-importing) (EC 3.6.3.21, 3.A.1.3.-), encoded by MAHDIM_03180 or MAHDIM_10000 or MAHDIM_10005 or MAHDIM_10190.
- L-Arginine [extracellular space] + H+ [extracellular space] <=> H+ [cytosol] + L-Arginine [cytosol]. Arginine symporter, encoded by MAHDIM_00610 or MAHDIM_02480 or MAHDIM_03550 or MAHDIM_11675 or MAHDIM_11695 or MAHDIM_12460.
- L-Arginine [cytosol] + H+ [extracellular space] => H+ [cytosol] + L-Arginine [extracellular space]. L-arginine transport out via proton antiport (cytoplasm to periplasm), encoded by MAHDIM_00610 or MAHDIM_02480 or MAHDIM_03550 or MAHDIM_11675 or MAHDIM_11695 or MAHDIM_12460.
- H+ + L-Arginine => CO2 + Agmatine in the cytosol. L-arginine carboxy-lyase (agmatine-forming) (EC 4.1.1.19), no gene assigned.
- Agmatine [cytosol] + 2 H+ [extracellular space] => 2 H+ [cytosol] + Agmatine [extracellular space]. Agmatine transport via proton antiport, encoded by MAHDIM_09600.
- H2O [cytosol] + ATP [cytosol] + L-Glutamine [extracellular space] => Phosphate [cytosol] + H+ [cytosol] + ADP [cytosol] + L-Glutamine [cytosol]. ATP phosphohydrolase (polar-amino-acid-importing) (EC 3.6.3.21, 7.4.2.1), encoded by MAHDIM_10000 or MAHDIM_10005 or MAHDIM_10190.
- L-Glutamine [extracellular space] + Na+ [extracellular space] <=> L-Glutamine [cytosol] + Na+ [cytosol]. Na+ Glutamine symporter, encoded by MAHDIM_12460.
- L-Glutamine [extracellular space] + H+ [extracellular space] <=> H+ [cytosol] + L-Glutamine [cytosol]. L-glutamine reversible transport via proton symport, encoded by MAHDIM_12460.
- L-Glutamine [cytosol] + H+ [extracellular space] => H+ [cytosol] + L-Glutamine [extracellular space]. L-glutamine transport in via proton antiport (vacuolar), encoded by MAHDIM_12460.
- L-Glutamine + Glyceraldehyde3-phosphate + D-Ribulose5-phosphate => 3 H2O + Phosphate + H+ + L-Glutamate + Pyridoxal phosphate in the cytosol. Pyridoxal 5-phosphate synthase (EC 4.3.3.6), no gene assigned.
- H2O [cytosol] + ATP [cytosol] + Ornithine [extracellular space] => Phosphate [cytosol] + H+ [cytosol] + ADP [cytosol] + Ornithine [cytosol]. ornithine transport via ABC system (EC 3.6.3.21), encoded by MAHDIM_10005.
- Ornithine [extracellular space] + H+ [extracellular space] <=> H+ [cytosol] + Ornithine [cytosol]. Arginine permease, encoded by MAHDIM_00610 or MAHDIM_11675 or MAHDIM_11695.
- Ornithine [cytosol] + H+ [extracellular space] => H+ [cytosol] + Ornithine [extracellular space]. ornithine mitochondrial transport via proton antiport, encoded by MAHDIM_00610 or MAHDIM_11675 or MAHDIM_11695.
- H2O [cytosol] + ATP [cytosol] + D-Ribose [extracellular space] => Phosphate [cytosol] + H+ [cytosol] + ADP [cytosol] + D-Ribose [cytosol]. monosaccharide-transporting ATPase (EC 3.6.3.17), encoded by MAHDIM_07565 or MAHDIM_09235.
- H2O [cytosol] + ATP [cytosol] + D-Ribose [cytosol] => Phosphate [cytosol] + H+ [cytosol] + ADP [cytosol] + D-Ribose [extracellular space]. D-ribose transport out via ABC system (EC 3.A.1.2.-), encoded by MAHDIM_07565 or MAHDIM_09235.
- H2O [cytosol] + ATP [cytosol] + Putrescine [extracellular space] => Phosphate [cytosol] + H+ [cytosol] + ADP [cytosol] + Putrescine [cytosol]. putrescine transport via ABC system (EC 3.6.3.31), encoded by MAHDIM_06625.
- Putrescine [cytosol] + H+ [extracellular space] => H+ [cytosol] + Putrescine [extracellular space]. putrescine transport in via proton antiport, irreversible, encoded by MAHDIM_09600 or MAHDIM_11695 or MAHDIM_12460.
- Putrescine [extracellular space] + H+ [extracellular space] => H+ [cytosol] + Putrescine [cytosol]. Transport of putrescine, extracellular, encoded by MAHDIM_09600 or MAHDIM_11695 or MAHDIM_12460.
- H2O [cytosol] + ATP [cytosol] + L-Histidine [extracellular space] => Phosphate [cytosol] + H+ [cytosol] + ADP [cytosol] + L-Histidine [cytosol]. ATP phosphohydrolase (polar-amino-acid-importing) (EC 3.6.3.21), encoded by MAHDIM_02255 or MAHDIM_03180 or MAHDIM_07905 or MAHDIM_10000 or MAHDIM_10005 or MAHDIM_10190.
- L-Histidine [extracellular space] + H+ [extracellular space] <=> H+ [cytosol] + L-Histidine [cytosol]. HISt2, encoded by MAHDIM_00610 or MAHDIM_02430 or MAHDIM_03550 or MAHDIM_11695 or MAHDIM_12410 or MAHDIM_12460.
- L-Histidine [cytosol] + H+ [extracellular space] => H+ [cytosol] + L-Histidine [extracellular space]. L-histidine transport in via proton antiport (vacuolar), encoded by MAHDIM_00610 or MAHDIM_02430 or MAHDIM_03550 or MAHDIM_11695 or MAHDIM_12410 or MAHDIM_12460.
- H2O [cytosol] + ATP [cytosol] + Co2+ [extracellular space] => Phosphate [cytosol] + H+ [cytosol] + ADP [cytosol] + Co2+ [cytosol]. Cobalt-ABC transport, encoded by MAHDIM_00285 or MAHDIM_01935 or MAHDIM_02015 or MAHDIM_02020 or MAHDIM_02270.
- H2O [cytosol] + ATP [cytosol] + Co2+ [cytosol] => Phosphate [cytosol] + H+ [cytosol] + ADP [cytosol] + Co2+ [extracellular space]. Cobalt (Co+2) ABC transporter (periplasm), encoded by MAHDIM_00285 or MAHDIM_01935 or MAHDIM_02015 or MAHDIM_02020 or MAHDIM_02270.
- Co2+ [cytosol] + 2 H+ [extracellular space] <=> 2 H+ [cytosol] + Co2+ [extracellular space]. cobalt (Co+2) transport out via proton antiport (periplasm), encoded by MAHDIM_00180 or MAHDIM_12460.
- H2O [cytosol] + ATP [cytosol] + L-Threonine [extracellular space] => Phosphate [cytosol] + H+ [cytosol] + ADP [cytosol] + L-Threonine [cytosol]. ATP phosphohydrolase (polar-amino-acid-importing) (EC 3.6.3.21), encoded by MAHDIM_10000 or MAHDIM_10190.
- L-Threonine [extracellular space] + H+ [extracellular space] <=> H+ [cytosol] + L-Threonine [cytosol]. THRt2, encoded by MAHDIM_02430.
- L-Threonine [cytosol] + H+ [extracellular space] => H+ [cytosol] + L-Threonine [extracellular space]. L-threonine efflux transport via proton antiport (periplasm), encoded by MAHDIM_02430.
- L-Threonine [extracellular space] + Na+ [extracellular space] <=> L-Threonine [cytosol] + Na+ [cytosol]. L-threonine  via sodium symport (periplasm), encoded by MAHDIM_02430.
- L-Threonine [cytosol] + H+ [extracellular space] <=> H+ [cytosol] + L-Threonine [periplasm]. transport of l-threonine [cytosol-extraorganism](secondary antiport), encoded by MAHDIM_02430.
- H2O [cytosol] + ATP [cytosol] + L-Arabinose [extracellular space] => Phosphate [cytosol] + H+ [cytosol] + ADP [cytosol] + L-Arabinose [cytosol]. L-arabinose transport via ABC system, encoded by MAHDIM_02740 or MAHDIM_07565 or MAHDIM_09235.
- L-Arabinose [extracellular space] + H+ [extracellular space] <=> H+ [cytosol] + L-Arabinose [cytosol]. L-arabinose transport via proton symport, encoded by MAHDIM_03550 or MAHDIM_08170 or MAHDIM_08180.
- L-Arabinose [cytosol] + H+ [extracellular space] => H+ [cytosol] + L-Arabinose [extracellular space]. L-arabinose transport via proton antiport (periplasm), encoded by MAHDIM_03550 or MAHDIM_08170 or MAHDIM_08180.
- H2O [cytosol] + ATP [cytosol] + Ni2+ [extracellular space] => Phosphate [cytosol] + H+ [cytosol] + ADP [cytosol] + Ni2+ [cytosol]. nickel transport via ABC system (EC 3.6.3.24, 7.2.2.i), encoded by MAHDIM_00285 or MAHDIM_01935 or MAHDIM_02385 or MAHDIM_07175.
- H2O [cytosol] + ATP [cytosol] + Ni2+ [cytosol] => Phosphate [cytosol] + H+ [cytosol] + ADP [cytosol] + Ni2+ [extracellular space]. Nickle (Ni+2) ABC transporter (periplasm), encoded by MAHDIM_00285 or MAHDIM_01935 or MAHDIM_02385 or MAHDIM_07175.
- Ni2+ [cytosol] + 2 H+ [extracellular space] <=> 2 H+ [cytosol] + Ni2+ [extracellular space]. nickle (Ni+2) transport out via proton antiport (periplasm), encoded by MAHDIM_00180 or MAHDIM_12460.
- H2O [cytosol] + ATP [cytosol] + L-Methionine [extracellular space] => Phosphate [cytosol] + H+ [cytosol] + ADP [cytosol] + L-Methionine [cytosol]. nonpolar-amino-acid-transporting ATPase (EC 3.6.3.22), encoded by MAHDIM_02255.
- L-Methionine [cytosol] + H+ [extracellular space] => H+ [cytosol] + L-Methionine [extracellular space]. L-methionine transport out via proton antiport, encoded by MAHDIM_12460.
- H+ [extracellular space] + L-Methionine [extracellular space] <=> H+ [cytosol] + L-Methionine [cytosol]. L-methionine reversible transport via proton symport, encoded by MAHDIM_12460.
- H2O [cytosol] + ATP [cytosol] + L-Cysteine [extracellular space] => Phosphate [cytosol] + H+ [cytosol] + ADP [cytosol] + L-Cysteine [cytosol]. ATP phosphohydrolase (polar-amino-acid-importing) (EC 3.6.3.21), encoded by MAHDIM_04290 or MAHDIM_04330 or MAHDIM_10190.
- H2O [cytosol] + ATP [cytosol] + L-Cysteine [cytosol] => Phosphate [cytosol] + H+ [cytosol] + ADP [cytosol] + L-Cysteine [extracellular space]. L-cysteine export via ABC system (cytoplasm to periplasm), encoded by MAHDIM_04290 or MAHDIM_04330 or MAHDIM_10190.
- H+ [extracellular space] + L-Cysteine [extracellular space] <=> H+ [cytosol] + L-Cysteine [cytosol]. L-cysteine reversible transport via proton symport, encoded by MAHDIM_02430 or MAHDIM_02530 or MAHDIM_03550 or MAHDIM_09220.
- Na+ [extracellular space] + L-Leucine [extracellular space] <=> L-Leucine [cytosol] + Na+ [cytosol]. L-leucine transport in via sodium symport, encoded by MAHDIM_00870 or MAHDIM_12460.
- H+ [extracellular space] + L-Leucine [extracellular space] <=> H+ [cytosol] + L-Leucine [cytosol]. Branched chain amino acid:H+ symporter (Leucine), encoded by MAHDIM_00870 or MAHDIM_12460.
- L-Leucine [cytosol] + H+ [extracellular space] => H+ [cytosol] + L-Leucine [extracellular space]. L-leucine transport in via proton antiport (vacuolar), encoded by MAHDIM_00870 or MAHDIM_12460.
- Na+ [extracellular space] + L-Isoleucine [extracellular space] <=> L-Isoleucine [cytosol] + Na+ [cytosol]. L-isoleucine transport in via sodium symport, encoded by MAHDIM_00870 or MAHDIM_03840 or MAHDIM_12460.
- H+ [extracellular space] + L-Isoleucine [extracellular space] <=> H+ [cytosol] + L-Isoleucine [cytosol]. Branched chain amino acid:H+ symporter (Isoleucine), encoded by MAHDIM_00870 or MAHDIM_03840 or MAHDIM_12460.
- L-Isoleucine [cytosol] + H+ [extracellular space] => H+ [cytosol] + L-Isoleucine [extracellular space]. L-isoleucine transport in via proton antiport (vacuolar), encoded by MAHDIM_00870 or MAHDIM_03840 or MAHDIM_12460.
- H+ [extracellular space] + L-Asparagine [extracellular space] <=> H+ [cytosol] + L-Asparagine [cytosol]. L-asparagine transport in via proton symport, encoded by MAHDIM_02430 or MAHDIM_12460.
- L-Asparagine [cytosol] + H+ [extracellular space] => H+ [cytosol] + L-Asparagine [extracellular space]. L-asparagine transport in via proton antiport (vacuolar), encoded by MAHDIM_02430 or MAHDIM_12460.
- H2O [cytosol] + ATP [cytosol] + L-Asparagine [extracellular space] => Phosphate [cytosol] + H+ [cytosol] + ADP [cytosol] + L-Asparagine [cytosol]. L-asparagine transport via ABC system (periplasm) (EC 3.6.3.21), encoded by MAHDIM_10000 or MAHDIM_10005 or MAHDIM_10190.
- H2O [cytosol] + ATP [cytosol] + Ca2+ [cytosol] => Phosphate [cytosol] + H+ [cytosol] + ADP [cytosol] + Ca2+ [extracellular space]. calcium efflux  via ABC system (EC 3.6.3.-, 3.6.3.8, 7.2.2.h), encoded by MAHDIM_00285 or MAHDIM_07740 or MAHDIM_12725.
- H2O [cytosol] + ATP [cytosol] + Ca2+ [extracellular space] => Phosphate [cytosol] + H+ [cytosol] + ADP [cytosol] + Ca2+ [cytosol]. calcium transport via ABC system (EC 3.6.3.-), encoded by MAHDIM_00285 or MAHDIM_07740 or MAHDIM_12725.
- H2O [cytosol] + ATP [cytosol] + Cd2+ [cytosol] => Phosphate [cytosol] + H+ [cytosol] + ADP [cytosol] + Cd2+ [extracellular space]. Cadmium-translocating P-type ATPase (EC 3.6.3.3, 3.6.3.46, 3.A.3.-.-), encoded by MAHDIM_00035 or MAHDIM_00285 or MAHDIM_00790 or MAHDIM_04885 or MAHDIM_07740.
- H+ [extracellular space] + Cd2+ [cytosol] <=> H+ [cytosol] + Cd2+ [extracellular space]. cadmium (Cd+2) transport out via proton antiport (periplasm), encoded by MAHDIM_00180.
- H2O [cytosol] + ATP [cytosol] + Cd2+ [extracellular space] => Phosphate [cytosol] + H+ [cytosol] + ADP [cytosol] + Cd2+ [cytosol]. cadmium transport in via ABC system, encoded by MAHDIM_00035 or MAHDIM_00285 or MAHDIM_00790 or MAHDIM_04885 or MAHDIM_07740.
- H2O [cytosol] + ATP [cytosol] + Cu2+ [cytosol] => Phosphate [cytosol] + H+ [cytosol] + ADP [cytosol] + Cu2+ [extracellular space]. Copper-transporting ATPase (EC 3.6.3.-, 3.6.3.4, 3.A.3.-.-), encoded by MAHDIM_00035 or MAHDIM_00285 or MAHDIM_04885 or MAHDIM_05000 or MAHDIM_05920 or MAHDIM_07500.
- H+ [extracellular space] + Cu2+ [cytosol] <=> H+ [cytosol] + Cu2+ [extracellular space]. copper transport out via proton antiport, encoded by MAHDIM_00180 or MAHDIM_12460.
- H2O [cytosol] + ATP [cytosol] + Cu2+ [extracellular space] => Phosphate [cytosol] + H+ [cytosol] + ADP [cytosol] + Cu2+ [cytosol]. Copper transport via ABC system, encoded by MAHDIM_00035 or MAHDIM_00285 or MAHDIM_04885 or MAHDIM_05000 or MAHDIM_05920 or MAHDIM_07500.
- 2 H+ [extracellular space] + Succinate [extracellular space] <=> 2 H+ [cytosol] + Succinate [cytosol]. Transport of succinate, extracellular (EC 2.A.56.-.-), encoded by MAHDIM_00610.
- Succinate [cytosol] + H+ [extracellular space] => H+ [cytosol] + Succinate [extracellular space]. succinate transport out via proton antiport (periplasm), encoded by MAHDIM_00610.
- LACT [cytosol] + H+ [extracellular space] => H+ [cytosol] + LACT [extracellular space]. Lactose transport via proton aniport (periplasm), encoded by MAHDIM_08170 or MAHDIM_08180.
- H+ [extracellular space] + LACT [extracellular space] <=> H+ [cytosol] + LACT [cytosol]. Lactose transport via proton symport (periplasm), encoded by MAHDIM_08170 or MAHDIM_08180.
- Phosphoenolpyruvate [cytosol] + LACT [extracellular space] => Pyruvate [cytosol] + Lactose-6-phosphate [cytosol]. Lactose transport via PEP:Pyr PTS, encoded by MAHDIM_02710.